AGORA2 Escherichia coli KTE143: Fatty acid biosynthesis
Organism: Escherichia coli KTE143
3 reactions and 2 genes.

reaction | equation | compartment | EC | gene rule | PMID
3-Hydroxy-OPC4-CoA :NAD+ Oxidoreductase | 3-Hydroxy-OPC4-CoA + Nicotinamide adenine dinucleotide <=> 3-Oxo-OPC4-CoA + proton + Nicotinamide adenine dinucleotide - reduced | cytosol | - | A1YW_RS10400 or A1YW_RS02425 | -
3-Hydroxy-OPC6-CoA:NAD+ Oxidoreductase | 3-Hydroxy-OPC6-CoA + Nicotinamide adenine dinucleotide <=> 3-Oxo-OPC6-CoA + proton + Nicotinamide adenine dinucleotide - reduced | cytosol | - | A1YW_RS02425 or A1YW_RS10400 | -
3-Hydroxy-OPC8-CoA:NAD+ Oxidoreductase | 3-Hydroxy-OPC8-CoA + Nicotinamide adenine dinucleotide <=> 3-Oxo-OPC8-CoA + proton + Nicotinamide adenine dinucleotide - reduced | cytosol | - | A1YW_RS10400 or A1YW_RS02425 | -

Genes: A1YW_RS10400, A1YW_RS02425